One subsystem of KBase model GCF_000376645.1, a genome-scale metabolic model of Mannheimia haemolytica M42548: 3 reactions and 4 genes.
The model file names no subsystems; reactions are grouped by the subsystem or pathway that their identifiers have in BiGG, VMH, KEGG or MetaCyc, so a group may be only a fragment of its pathway.

1. NMN permease
   Nicotinamide ribonucleotide [extracellular space] ⇌ Nicotinamide ribonucleotide [cytosol]
   Genes: MHH_RS19890

2. FE3t4
   fe3 [extracellular space] → fe3 [cytosol]
   Genes: MHH_RS23970 and MHH_RS23965

3. Potassium uptake, EC 1.A.1.-.-
   K+ [extracellular space] ⇌ K+ [cytosol]
   Genes: MHH_RS25240

Subsystem: Transport, Outer Membrane Porin